Organism: Mus musculus
Category: Metabolic

Summary:
A triglyceride (TG, triacylglycerol, TAG, or triacylglyceride) is an ester derived from glycerol and three fatty acids. Triglycerides are the main constituents of body fat in humans and other animals, as well as vegetable fat. They are also present in the blood to enable the bidirectional transference of adipose fat and blood glucose from the liver, and are a major component of human skin oils (Wikipedia). De novo biosynthesis of triglycerides is also known as the phosphatidic acid pathway, and it is mainly associated with the liver and adipose tissue. All membrane-localized enzymes are coloured dark green in the image. First, dihydroxyacetone phosphate (or glycerone phosphate) from glycolysis is used by the cytosolic enzyme glycerol-3-phosphate dehydrogenase [NAD(+)] to synthesize sn-glycerol 3-phosphate. Second, the mitochondrial outer membrane enzyme glycerol-3-phosphate acyltransferase esterifies an acyl-group to the sn-1 position of sn-glycerol 3-phosphate to form 1-acyl-sn-glycerol 3-phosphate (lysophosphatidic acid or LPA). The next three steps are localized to the endoplasmic reticulum membrane. The enzyme 1-acyl-sn-glycerol-3-phosphate acyltransferase converts LPA into phosphatidic acid (1,2-diacyl-sn-glycerol 3-phosphate) by esterifying an acyl-group to the sn-2 position of the glycerol backbone. Next, magnesium-dependent phosphatidate phosphatase catalyzes the conversion of phosphatidic acid into diacylglycerol. Last, the enzyme diacylglycerol O-acyltransferase synthesizes triacylglycerol from diacylglycerol and a fatty acyl-CoA.

Reactions and transport:
1. NADH + Dihydroxyacetone phosphate + Hydrogen Ion => NAD + Glycerol 3-phosphate; catalysed by Glycerol-3-phosphate dehydrogenase [NAD(+)], cytoplasmic (Gpd1)
2. Tetradecanoyl-CoA + Glycerol 3-phosphate => Coenzyme A + LPA(14:0/0:0); catalysed by Glycerol-3-phosphate acyltransferase 1, mitochondrial (Gpam)
3. Transport: LPA(14:0/0:0) [Mitochondrial Outer Membrane] => LPA(14:0/0:0) [Endoplasmic Reticulum Membrane]
4. Arachidonyl-CoA + LPA(14:0/0:0) => Coenzyme A + PA(14:0/20:4(5Z,8Z,11Z,14Z)); catalysed by 1-acyl-sn-glycerol-3-phosphate acyltransferase beta (Agpat2)
5. PA(14:0/20:4(5Z,8Z,11Z,14Z)) + Water => DG(14:0/20:4(5Z,8Z,11Z,14Z)/0:0) + Phosphate; catalysed by Phosphatidate phosphatase LPIN1 (Lpin1)
6. DG(14:0/20:4(5Z,8Z,11Z,14Z)/0:0) + Eicosatetraenoyl-CoA => Coenzyme A + TG(14:0/20:4(5Z,8Z,11Z,14Z)/20:4(8Z,11Z,14Z,17Z)); catalysed by Diacylglycerol O-acyltransferase 1 (Dgat1)

Linked pathways:
Glycolysis via Dihydroxyacetone phosphate

Proteins:
Diacylglycerol O-acyltransferase 1 (Dgat1, Q9Z2A7); Glycerol-3-phosphate acyltransferase 1, mitochondrial (Gpam, Q61586); Phosphatidate phosphatase LPIN1 (Lpin1, Q91ZP3); 1-acyl-sn-glycerol-3-phosphate acyltransferase beta (Agpat2, Q8K3K7); Glycerol-3-phosphate dehydrogenase [NAD(+)], cytoplasmic (Gpd1, P13707)

Metabolites:
Arachidonyl-CoA; Coenzyme A; DG(14:0/20:4(5Z,8Z,11Z,14Z)/0:0); Dihydroxyacetone phosphate; Eicosatetraenoyl-CoA; Glycerol 3-phosphate; Hydrogen Ion; LPA(14:0/0:0); NAD; NADH; PA(14:0/20:4(5Z,8Z,11Z,14Z)); Phosphate; TG(14:0/20:4(5Z,8Z,11Z,14Z)/20:4(8Z,11Z,14Z,17Z)); Tetradecanoyl-CoA; Water

Pathway: De Novo Triacylglycerol Biosynthesis TG(14:0/20:4(5Z,8Z,11Z,14Z)/20:4(8Z,11Z,14Z,17Z)) (SMP0064260, PW065270)